Pathway: Caprolactam degradation - Halomonas sp. BDJS001
KEGG pathway habd00930
Organism: Halomonas sp. BDJS001 (Prokaryotes > Bacteria > other Gammaproteobacteria > Halomonas)
The steps and any description are KEGG's general ones. This genome's genes are matched to them by orthology.
Class: Metabolism > Xenobiotics biodegradation and metabolism

Reactions
  epsilon-Caprolactone => 6-Hydroxyhexanoic acid. epsilon-Caprolactone + H2O <=> 6-Hydroxyhexanoic acid (R03751, EC 3.1.1.17). Catalysed by gluconolactonase: OM794_14590, OM794_16645, OM794_20790.
  Adipyl-CoA => 5-Carboxy-2-pentenoyl-CoA. Adipyl-CoA + FAD <=> 5-Carboxy-2-pentenoyl-CoA + FADH2 (R06943, EC 1.3.99.-). Catalysed by acyl-CoA dehydrogenase: OM794_11500.
  5-Carboxy-2-pentenoyl-CoA => (3S)-3-Hydroxyadipyl-CoA. 5-Carboxy-2-pentenoyl-CoA + H2O <=> (3S)-3-Hydroxyadipyl-CoA (R06942, EC 4.2.1.17). Catalysed by 3-hydroxyacyl-CoA dehydrogenase / enoyl-CoA hydratase / 3-hydroxybutyryl-CoA epimerase / enoyl-CoA isomerase: fadB (OM794_13500).
  (3S)-3-Hydroxyadipyl-CoA => 3-Oxoadipyl-CoA. (3S)-3-Hydroxyadipyl-CoA + NAD+ <=> 3-Oxoadipyl-CoA + NADH + H+ (R06941, EC 1.1.1.35). Catalysed by 3-hydroxyacyl-CoA dehydrogenase / enoyl-CoA hydratase / 3-hydroxybutyryl-CoA epimerase / enoyl-CoA isomerase: fadB.
